AGORA2 Streptococcus pneumoniae GA17371: Lysine metabolism
Organism: Streptococcus pneumoniae GA17371
8 reactions and 8 genes.

reaction | equation | compartment | EC | gene rule | PMID
4HTHDS: 4-hydroxy-tetrahydrodipicolinate synthase | L-Aspartate 4-semialdehyde + Pyruvate <=> 4-hydroxy-tetrahydrodipicolinate + H2O + H+ | cytosol | - | 760786.3.1111.peg | -
4HTHDR: 4-hydroxy-tetrahydrodipicolinate reductase | 4-hydroxy-tetrahydrodipicolinate + H+ + NADH <=> H2O + NAD+ + 2,3,4,5-Tetrahydrodipicolinate | cytosol | - | 760786.3.958.peg | -
26DAPLLATi: L,L-diaminopimelate aminotransferase (irreversible) | L-glutamate + H2O + H+ + 2,3,4,5-Tetrahydrodipicolinate => LL-2,6-Diaminoheptanedioate + 2-Oxoglutarate | cytosol | - | 760786.3.2065.peg or 760786.3.2066.peg | -
ACEDIPIT: Acetyl-L,L-diaminopimelate aminotransferase | 2-Oxoglutarate + N6-Acetyl-LL-2,6-diaminoheptanedioate <=> N Acetyl L 2 amino 6 oxopimelate + L-glutamate | cytosol | 2.6.1.- | 760786.3.2064.peg | -
L2A6OD2s: 2,3,4,5-Tetrahydrodipicolinate conversion to L-2-Amino-6-oxopimelate (spontaneous) | H2O + H+ + 2,3,4,5-Tetrahydrodipicolinate => L-2-Amino-6-oxopimelate | cytosol | - | - | -
DAPDAi: N-acetyl-L,L-diaminopimelate deacetylase irreversible | H2O + N6-Acetyl-LL-2,6-diaminoheptanedioate => LL-2,6-Diaminoheptanedioate + Acetate | cytosol | - | SPAR45_RS13510 | -
DAPDC: diaminopimelate decarboxylase | meso-2,6-Diaminoheptanedioate + H+ => CO2 + L-lysine | cytosol | 4.1.1.20 | SPAR45_RS12815 | -
LYSDC: lysine decarboxylase | H+ + L-lysine => 1,5-Diaminopentane + CO2 | cytosol | 4.1.1.18 | SPAR45_RS10365 | -